lipid IVA biosynthesis (P. gingivalis) in an organism or community that the file does not name
Subsystem of output_orthofinder_from_ec042 (PaulineGHG/aucomana), a genome-scale metabolic model of an organism or community that the file does not name. It holds 7 reactions and 6 genes.

- a (3R)-3-hydroxy-15-methylhexanoyl-[acp] + UDP-3-O-[(3R)-3-hydroxy-13-methyltetradecanoyl]-α-D-glucosamine -> UDP-2-N-[(3R)-3-hydroxy-15-methylhexadecanoyl]-3-O-[(3R)-3-hydroxy-13-methyltetradecanoyl]-α-D-glucosamine + a soluble [acyl-carrier protein] + H+ in the cytosol. UDP-3-O-[3-hydroxymyristoyl] glucosamine N-acyltransferase, encoded by ECIAI1_0179 and ECIAI1_1936.
- lipid X (P. gingivalis) + UDP-2-N-[(3R)-3-hydroxy-15-methylhexadecanoyl]-3-O-[(3R)-3-hydroxy-13-methyltetradecanoyl]-α-D-glucosamine -> lipid A disaccharide (P. gingivalis) + UDP + H+ in the cytosol. lipid-A-disaccharide synthase, encoded by ECIAI1_0182.
- lipid A disaccharide (P. gingivalis) + ATP -> ADP + H+ + lipid IVA (P. gingivalis) in the cytosol. tetraacyldisaccharide 4'-kinase (lipid A 4'-kinase), encoded by ECIAI1_0956.
- UDP-N-acetyl-α-D-glucosamine + a (3R)-3-hydroxy-13-methyltetradecanoyl-[acp] -> UDP-3-O-[(3R)-3-hydroxy-13-methyltetradecanoyl]-N-acetyl-α-D-glucosamine + a soluble [acyl-carrier protein] in the cytosol. acyl-[acyl-carrier-protein]--UDP-N-acetylglucos am ine O-acyltransferase, encoded by ECIAI1_0181.
- a (3R)-3-hydroxy-15-methylhexanoyl-[acp] + UDP-3-O-[(3R)-3-hydroxy-hexadecanoyl]-α-D-glucosamine -> UDP-2-N-[(3R)-3-hydroxy-16-methylhexadecanoyl]-3-O-[(3R)-3-hydroxyhexadecanoyl]-α-D-glucosamine + a soluble [acyl-carrier protein] + H+ in the cytosol. UDP-3-O-[3-hydroxymyristoyl] glucosamine N-acyltransferase, encoded by ECIAI1_0179 and ECIAI1_1936.
- UDP-2-N-[(3R)-3-hydroxy-16-methylhexadecanoyl]-3-O-[(3R)-3-hydroxyhexadecanoyl]-α-D-glucosamine + H2O -> lipid X (P. gingivalis) + UMP + 2 H+ in the cytosol. UDP-2,3-diacylglucosamine hydrolase, encoded by ECIAI1_0526.
- UDP-N-acetyl-α-D-glucosamine + a (3R)-3-hydroxyhexadecanoyl-[acyl-carrier protein] -> UDP-3-O-[(3R)-3-hydroxyhexanoyl]-N-acetyl-α-D-glucosamine + a soluble [acyl-carrier protein] in the cytosol. acyl-[acyl-carrier-protein]--UDP-N-acetylglucos am ine O-acyltransferase, encoded by ECIAI1_0181.

Genes: ECIAI1_0182, ECIAI1_0956, ECIAI1_0526, ECIAI1_0179, ECIAI1_1936, ECIAI1_0181